One subsystem of AGORA 1.03 Nevskia ramosa DSM 11499, a genome-scale metabolic model of Nevskia ramosa DSM 11499: 26 reactions and 19 genes.

1. 4-amino-4-deoxychorismate synthase, EC 2.6.1.85
   chorismate + L-glutamine -> 4-amino-4-deoxychorismate + L-glutamate(1-)  (cytosol)
   Genes: g.207204.CDS.176 or g.207204.CDS.176 or g.207204.CDS.1343

2. 4-aminobenzoate synthase, EC 4.1.3.38
   4-amino-4-deoxychorismate -> 4-Aminobenzoate + proton + pyruvate  (cytosol)
   Genes: g.207204.CDS.1286

3. dihydropteroate synthase
   2-Amino-4-hydroxy-6-hydroxymethyl-7,8-dihydropteridine + 4-Aminobenzoate -> Dihydropteroate + Water  (cytosol)
   Genes: g.207204.CDS.420

4. dihydrofolate synthase, EC 6.3.2.12, 6.3.2.17
   ATP + Dihydropteroate + L-glutamate(1-) -> ADP + 7,8-Dihydrofolate + proton + hydrogenphosphate  (cytosol)
   Genes: g.207204.CDS.1722 and g.207204.CDS.1722

5. dihydrofolate reductase
   7,8-Dihydrofolate + Nicotinamide adenine dinucleotide phosphate <-> Folate + Nicotinamide adenine dinucleotide phosphate - reduced  (cytosol)
   Genes: g.207204.CDS.1455 or g.207204.CDS.271

6. Dihydrofolate Reductase, EC 1.5.1.3
   7,8-Dihydrofolate + proton + Nicotinamide adenine dinucleotide phosphate - reduced <-> Nicotinamide adenine dinucleotide phosphate + 5,6,7,8-Tetrahydrofolate  (cytosol)
   Genes: g.207204.CDS.1455 or g.207204.CDS.271

7. TetrahydrofolateL-glutamate gamma-ligase (ADP-forming), EC 6.3.2.17
   ATP + L-glutamate(1-) + 5,6,7,8-Tetrahydrofolate -> ADP + proton + hydrogenphosphate + Tetrahydrofolyl-[Glu](2)  (cytosol)
   Genes: g.207204.CDS.1722 and g.207204.CDS.1722

8. Formate-Tetrahydrofolate Ligase
   ATP + Formate + 5,6,7,8-Tetrahydrofolate -> 10-Formyltetrahydrofolate + ADP + hydrogenphosphate  (cytosol)
   Genes: g.207204.CDS.2074

9. Folylpolyglutamate Synthetase (10Fthf)
   10-Formyltetrahydrofolate + ATP + 4 L-glutamate(1-) -> 10-formyltetrahydrofolate-[Glu](5) + ADP + 3 Water + proton + hydrogenphosphate  (cytosol)
   Genes: g.207204.CDS.1722 and g.207204.CDS.1722

10. formyltetrahydrofolate deformylase, EC 3.5.1.10
   10-Formyltetrahydrofolate + Water -> Formate + proton + 5,6,7,8-Tetrahydrofolate  (cytosol)
   Genes: g.207204.CDS.3468

11. Glutamate formiminotransferase (EC 2.1.2.5) @ Glutamate formyltransferase
   5-Formiminotetrahydrofolate + L-glutamate(1-) <-> N-Formimidoyl-L-glutamate + proton + 5,6,7,8-Tetrahydrofolate  (cytosol)
   Genes: g.207204.CDS.984

12. Glycine Cleavage System, EC 1.4.4.2, 1.8.1.4, 2.1.2.10
   Glycine + Nicotinamide adenine dinucleotide + 5,6,7,8-Tetrahydrofolate -> carbon dioxide + 5,10-Methylenetetrahydrofolate + Nicotinamide adenine dinucleotide - reduced + Ammonium  (cytosol)
   Genes: g.207204.CDS.2913

13. methylenetetrahydrofolate reductase NADPH2
   5-Methyltetrahydrofolate + Nicotinamide adenine dinucleotide phosphate <-> 2 proton + 5,10-Methylenetetrahydrofolate + Nicotinamide adenine dinucleotide phosphate - reduced  (cytosol)
   Genes: g.207204.CDS.630

14. Methylenetetrahydrofolate Dehydrogenase (NADP), EC 1.5.1.5
   5,10-Methylenetetrahydrofolate + Nicotinamide adenine dinucleotide phosphate <-> 5,10-Methenyltetrahydrofolate + Nicotinamide adenine dinucleotide phosphate - reduced  (cytosol)
   Genes: g.207204.CDS.141 and g.207204.CDS.141

15. aminomethyltransferase
   5-formyltetrahydrofolate(2-) + proton <-> Water + 5,10-Methenyltetrahydrofolate  (cytosol)
   Genes: g.207204.CDS.2913

16. Methenyltetrahydrofolate Cyclohydrolase, EC 1.5.1.15, 3.5.4.9
   Water + 5,10-Methenyltetrahydrofolate <-> 10-Formyltetrahydrofolate + proton  (cytosol)
   Genes: g.207204.CDS.2074 or (g.207204.CDS.141 and g.207204.CDS.141)

17. 5-Methyltetrahydrofolate:NAD+ Oxidoreductase / Ec:1.5.1.20
   5-Methyltetrahydrofolate + Nicotinamide adenine dinucleotide <-> 2 proton + 5,10-Methylenetetrahydrofolate + Nicotinamide adenine dinucleotide - reduced  (cytosol)
   Genes: g.207204.CDS.630

18. dihydropteroate synthase, EC 2.5.1.15
   2-Amino-4-hydroxy-6-hydroxymethyl-7,8-dihydropteridine diphosphate + 4-Aminobenzoate -> Dihydropteroate + Diphosphate  (cytosol)
   Genes: g.207204.CDS.420

19. alkaline phosphatase (Dihydroneopterin), EC 3.1.3.1
   7,8-dihydroneopterin 3-triphosphate(4-) + 3 Water -> Dihydroneopterin + 2 proton + 3 hydrogenphosphate  (cytosol)
   Genes: g.207204.CDS.3101

20. dihydroneopterin aldolase
   Dihydroneopterin -> 2-Amino-4-hydroxy-6-hydroxymethyl-7,8-dihydropteridine + glycolaldehyde  (cytosol)
   Genes: g.207204.CDS.1135

21. 2-amino-4-hydroxy-6-hydroxymethyldihydropteridine diphosphokinase
   2-Amino-4-hydroxy-6-hydroxymethyl-7,8-dihydropteridine + ATP -> 2-Amino-4-hydroxy-6-hydroxymethyl-7,8-dihydropteridine diphosphate + AMP + proton  (cytosol)
   Genes: g.207204.CDS.2544

22. 5-Formethyltetrahydrofolate Cyclo-Ligase, EC 6.3.3.2
   5-formyltetrahydrofolate(2-) + ATP -> ADP + 5,10-Methenyltetrahydrofolate + hydrogenphosphate  (cytosol)
   Genes: g.207204.CDS.3938

23. GTP 7, 8-8, 9-Dihydrolase, EC 3.5.4.16
   GTP + Water -> Formamidopyrimidine nucleoside triphosphate  (cytosol)
   Genes: g.207204.CDS.2453 or g.207204.CDS.3416

24. Formamidopyrimidine Nucleoside Triphosphate 7, 8-8, 9-Dihydrolase, EC 3.5.4.16
   Formamidopyrimidine nucleoside triphosphate + Water -> 2,5-Diaminopyrimidine nucleoside triphosphate + Formate + proton  (cytosol)
   Genes: g.207204.CDS.2453 or g.207204.CDS.3416

25. GTP 7, 8-8, 9-Dihydrolase, EC 3.5.4.16
   2,5-Diaminopyrimidine nucleoside triphosphate -> 2,5-Diamino-6-(5-triphosphoryl-3,4-trihydroxy-2-oxopentyl)- amino-4-oxopyrimidine  (cytosol)
   Genes: g.207204.CDS.2453 or g.207204.CDS.3416

26. 2-Amino-4-Hydroxy-6- (Erythro-1, 2, 3-Trihydroxypropyl) Dihydropteridine Triphosphate 7, 8-8, 9-Dihydrolase, EC 3.5.4.16
   7,8-dihydroneopterin 3-triphosphate(4-) + Water -> 2,5-Diamino-6-(5-triphosphoryl-3,4-trihydroxy-2-oxopentyl)- amino-4-oxopyrimidine  (cytosol)
   Genes: g.207204.CDS.2453 or g.207204.CDS.3416

Subsystem: Folate metabolism